Ubiquinone and other terpenoid-quinone biosynthesis in Escherichia coli O111 H8 str CVM9574
Subsystem of AGORA2 Escherichia coli O111 H8 str CVM9574, a genome-scale metabolic model of Escherichia coli O111 H8 str CVM9574, version 2.01. It holds 28 reactions and 17 genes.

1. oxidoreductase (2OMMBOX), EC 1.14.13.-
   2-Octaprenyl-3-methyl-6-methoxy-1,4-benzoquinone + Nicotinamide adenine dinucleotide phosphate - reduced + O2 => Water + Nicotinamide adenine dinucleotide phosphate + 2-Octaprenyl-3-methyl-5-hydroxy-6-methoxy-1,4-benzoquinone  (cytosol)
   Genes: 1165943.3.4319_16.peg

2. 3-demethylubiquinone-9 3-o-methyltransferase (DMQMT2), EC 2.1.1.64
   S-Adenosyl-L-methionine + 2-Octaprenyl-3-methyl-5-hydroxy-6-methoxy-1,4-benzoquinone <=> S-Adenosyl-L-homocysteine + Ubiquinone-8  (cytosol)
   Genes: 1165943.3.1991_11.peg or 1165943.3.1991_11.peg

3. S-adenosylmethione,2-demthylmenaquinone methyltransferase (menaquinone 7) (AMMQT72)
   S-Adenosyl-L-homocysteine + Menaquinol 7 + Nicotinamide adenine dinucleotide phosphate => 2-Demethylmenaquinone 7 + S-Adenosyl-L-methionine + Nicotinamide adenine dinucleotide phosphate - reduced  (cytosol)

4. 1,4-dihydroxy-2-naphthoate polyprenyltransferase (DHNAOT7), EC 2.5.1.74
   2-Demethylmenaquinone 7 + Carbon dioxide + Nicotinamide adenine dinucleotide - reduced + Diphosphate => 1,4-Dihydroxy-2-naphthoate + all-trans-Heptaprenyl diphosphate + Nicotinamide adenine dinucleotide  (cytosol)

5. 1,4-dihydroxy-2-naphthoate octaprenyltransferase (DHNAOT)
   1,4-Dihydroxy-2-naphthoate + all-trans-Octaprenyl diphosphate => 2-Demethylmenaquinone 8 + Carbon dioxide + proton + Diphosphate  (cytosol)
   Genes: 1165943.3.3731.peg

6. S-adenosylmethione:2-demthylmenaquinone methyltransferase (menaquinone 8) (AMMQT8r)
   2-Demethylmenaquinone 8 + S-Adenosyl-L-methionine <=> S-Adenosyl-L-homocysteine + proton + Menaquinone 8  (cytosol)
   Genes: 1165943.3.990.peg

7. 1,4-dihydroxy-2-naphthoate octaprenyltransferase (DHNAOT4), EC 2.5.1.74
   1,4-Dihydroxy-2-naphthoate + proton + all-trans-Octaprenyl diphosphate => 2-Demethylmenaquinol 8 + Carbon dioxide + Diphosphate  (cytosol)

8. S-adenosylmethione:2-demthylmenaquinole methyltransferase (menaquinone 8) (AMMQLT8), EC 2.1.1.163
   2-Demethylmenaquinol 8 + S-Adenosyl-L-methionine => S-Adenosyl-L-homocysteine + proton + Menaquinol 8  (cytosol)

9. 3-Dimethylubiquinonol 3-methyltransferase (DMQMT), EC 2.1.1.64
   2-Octaprenyl-3-methyl-5-hydroxy-6-methoxy-1,4-benzoquinol + S-Adenosyl-L-methionine => S-Adenosyl-L-homocysteine + proton + Ubiquinol-8  (cytosol)

10. 2-octaprenyl-6-hydroxyphenol methylase (OHPHM), EC 2.1.1.222, 2.1.1.64
   2-Octaprenyl-6-hydroxyphenol + S-Adenosyl-L-methionine => 2-Octaprenyl-6-methoxyphenol + S-Adenosyl-L-homocysteine + proton  (cytosol)
   Genes: 1165943.3.1991_11.peg or 1165943.3.1991_11.peg

11. 2-octaprenyl-6-methoxyphenol hydroxylase (2OMPHH), EC 1.14.13.-
   2-Octaprenyl-6-methoxyphenol + O2 => 2-Octaprenyl-6-methoxy-1,4-benzoquinone + Water  (cytosol)
   Genes: 1165943.3.81.peg

12. 2-octaprenyl-6-methoxyphenol hydroxylase (anaerobic) (OMPHHX3), EC 1.14.13.-
   2-Octaprenyl-6-methoxyphenol + 2 ATP + 3 Water + Nicotinamide adenine dinucleotide => 2-Octaprenyl-6-methoxy-1,4-benzoquinol + 2 ADP + 3 proton + Nicotinamide adenine dinucleotide - reduced + 2 hydrogenphosphate  (cytosol)

13. 2-Octaprenyl-6-methoxy-benzoquinol methylase (OMBZLM), EC 2.1.1.201
   2-Octaprenyl-6-methoxy-1,4-benzoquinol + S-Adenosyl-L-methionine => 2-Octaprenyl-3-methyl-6-methoxy- 1,4-benzoquinol + S-Adenosyl-L-homocysteine + proton  (cytosol)

14. 2-Octaprenyl-3-methyl-6-methoxy-1,4-benzoquinol hydroxylase (anaerobic) (OMMBLHX3), EC 1.14.13.-
   2-Octaprenyl-3-methyl-6-methoxy- 1,4-benzoquinol + 2 ATP + 3 Water + Nicotinamide adenine dinucleotide => 2-Octaprenyl-3-methyl-5-hydroxy-6-methoxy-1,4-benzoquinol + 2 ADP + 3 proton + Nicotinamide adenine dinucleotide - reduced + 2 hydrogenphosphate  (cytosol)

15. Chorismate pyruvate lyase (CHRPL), EC 4.1.3.40
   chorismate => 4-hydroxybenzoate + Pyruvate  (cytosol)
   Genes: 1165943.3.2506_1.peg

16. Hydroxybenzoate octaprenyltransferase (HBZOPT), EC 2.5.1.39
   4-hydroxybenzoate + all-trans-Octaprenyl diphosphate => 3-Octaprenyl-4-hydroxybenzoate + Diphosphate  (cytosol)
   Genes: 1165943.3.2505_4.peg

17. Octaprenyl-hydroxybenzoate decarboxylase (OPHBDC), EC 4.1.1.-
   3-Octaprenyl-4-hydroxybenzoate + proton => 2-Octaprenylphenol + Carbon dioxide  (cytosol)
   Genes: 1165943.3.982_6.peg

18. R04987 (NOPHMO), EC 1.14.13.-
   2-Octaprenylphenol + proton + Nicotinamide adenine dinucleotide phosphate - reduced + O2 => 2-Octaprenyl-6-hydroxyphenol + Water + Nicotinamide adenine dinucleotide phosphate  (cytosol)
   Genes: 1165943.3.82.peg

19. 2-Octaprenylphenol hydroxylase (anaerobic) (OPHHX3)
   2-Octaprenylphenol + 2 ATP + 3 Water + Nicotinamide adenine dinucleotide => 2-Octaprenyl-6-hydroxyphenol + 2 ADP + 3 proton + Nicotinamide adenine dinucleotide - reduced + 2 hydrogenphosphate  (cytosol)

20. 2 succinyl 6 hydroxy 2 4 cyclohexadiene 1 carboxylate synthase (2S6HCC), EC 4.2.99.20, 2.2.1.9
   2-Oxoglutarate + proton + Isochorismate <=> 2-Succinyl-6-hydroxy-2,4-cyclohexadiene-1-carboxylate + Carbon dioxide + Pyruvate  (cytosol)

21. O-succinylbenzoate-CoA synthase (SUCBZS), EC 4.2.1.-
   2-Succinyl-6-hydroxy-2,4-cyclohexadiene-1-carboxylate => Water + o-Succinylbenzoate  (cytosol)
   Genes: 1165943.3.2020.peg

22. o-succinylbenzoate-CoA ligase (SUCBZL), EC 6.2.1.26
   ATP + Coenzyme A + o-Succinylbenzoate => AMP + Diphosphate + O-Succinylbenzoyl-CoA  (cytosol)
   Genes: 1165943.3.2019.peg

23. 1,4-dihydroxy-2-naphthoyl-CoA synthase (DHNAS)
   proton + O-Succinylbenzoyl-CoA => 1,4-Dihydroxy-2-naphthoyl-CoA + Water  (cytosol)
   Genes: BC92_RS16855

24. 1,4-dihydroxy-2-naphthoyl-CoA hydrolase (NCOAH)
   1,4-Dihydroxy-2-naphthoyl-CoA + Water => Coenzyme A + 1,4-Dihydroxy-2-naphthoate + proton  (cytosol)
   Genes: 1165943.3.3023.peg

25. naphthoate synthase (NPHS), EC 4.1.3.36
   O-Succinylbenzoyl-CoA => Coenzyme A + 1,4-Dihydroxy-2-naphthoate  (cytosol)
   Genes: 1165943.3.2021.peg

26. isochorismate synthase (ICHORS), EC 5.4.99.6
   chorismate <=> Isochorismate  (cytosol)
   Genes: 1165943.3.2024.peg

27. 2-succinyl-5-enolpyruvyl-6-hydroxy-3-cyclohexene-1-carboxylic-acid synthase (SEPHCHS), EC 2.2.1.9
   2-Oxoglutarate + proton + Isochorismate => 2-Succinyl-5-enolpyruvyl-6-hydroxy-3-cyclohexene-1-carboxylate + Carbon dioxide  (cytosol)
   Genes: 1165943.3.2023.peg

28. 2-succinyl-6-hydroxy-2,4-cyclohexadiene-1-carboxylate synthase (SHCHCS3), EC 4.2.99.20
   2-Succinyl-5-enolpyruvyl-6-hydroxy-3-cyclohexene-1-carboxylate => 2-Succinyl-6-hydroxy-2,4-cyclohexadiene-1-carboxylate + Pyruvate  (cytosol)
   Genes: 1165943.3.2022.peg

Genes: 1165943.3.4319_16.peg, 1165943.3.81.peg, 1165943.3.990.peg, 1165943.3.2506_1.peg, 1165943.3.3731.peg, BC92_RS16855, 1165943.3.1991_11.peg, 1165943.3.2505_4.peg, 1165943.3.2024.peg, 1165943.3.3023.peg, 1165943.3.82.peg, 1165943.3.2021.peg, 1165943.3.982_6.peg, 1165943.3.2023.peg, 1165943.3.2022.peg, 1165943.3.2019.peg, 1165943.3.2020.peg